One subsystem of v4.1.2 (Halion1/dFBA-Y.lipo), a genome-scale metabolic model of Yarrowia lipolytica: 42 reactions and 33 genes.

- H2O + 4-(phosphonooxy)-L-threonine → phosphate + 4-hydroxy-L-threonine in the cytoplasm. 4-hydroxy-L-threonine synthase (EC 4.2.3.1), encoded by YALI0F23221g. PMID 8082795. KEGG R05086. Reaction included due to bidirectional BLAST with S. cerevisiae gene, added by getModelFromHomology
- ATP + L-aspartate → 4-phospho-L-aspartate + ADP in the cytoplasm. aspartate kinase (EC 2.7.2.4), encoded by YALI0D11704g. PMID 9315655. KEGG R00480. Reaction included due to orthology and bidirectional BLAST with S. cerevisiae gene, added by getModelFromHomology
- 4-phospho-L-aspartate + H+ + NADPH → L-aspartate 4-semialdehyde + NADP(+) + phosphate in the cytoplasm. aspartate-semialdehyde dehydrogenase (EC 1.2.1.11), encoded by YALI0D13596g. PMID 2570346. KEGG R02291. Reaction included due to orthology and bidirectional BLAST with S. cerevisiae gene, added by getModelFromHomology
- H+ + L-aspartate 4-semialdehyde + NADH → L-homoserine + NAD in the cytoplasm. homoserine dehydrogenase (NADH) (EC 1.1.1.3), encoded by YALI0D01089g. PMID 8500624, 11341914. KEGG R01775. Reaction included due to orthology and bidirectional BLAST with S. cerevisiae gene, added by getModelFromHomology
- ATP + L-homoserine → ADP + H+ + O-phospho-L-homoserine in the cytoplasm. homoserine kinase (EC 2.7.1.39), encoded by YALI0F13453g. PMID 8973190. KEGG R01771. Reaction included due to orthology and bidirectional BLAST with S. cerevisiae gene, added by getModelFromHomology
- H2O + O-phospho-L-homoserine → L-threonine + phosphate in the cytoplasm. threonine synthase (EC 4.2.3.1), encoded by YALI0F23221g. PMID 8082795. KEGG R01466. Reaction included due to bidirectional BLAST with S. cerevisiae gene, added by getModelFromHomology
- L-threonine → 2-oxobutanoate + ammonium in the cytoplasm. L-threonine deaminase (EC 4.3.1.17, 4.3.1.19), encoded by YALI0E10307g. PMID 1628804. Reaction included due to bidirectional BLAST with S. cerevisiae gene, added by getModelFromHomology
- L-threonine → acetaldehyde + L-glycine in the cytoplasm. threonine aldolase (EC 4.1.2.48), encoded by YALI0A21417g. PMID 9151955. KEGG R00751. Reaction included due to orthology and bidirectional BLAST with S. cerevisiae gene, added by getModelFromHomology
- L-serine + THF ⇌ 5,10-methylenetetrahydrofolate + H2O + L-glycine in the cytoplasm. glycine hydroxymethyltransferase (EC 2.1.2.1), encoded by YALI0D22484g or YALI0E16346g. PMID 8852837. KEGG R00945.
- glyoxylate + L-serine ⇌ L-glycine + hydroxypyruvate in the cytoplasm. L-Serine:glyoxylate aminotransferase (EC 2.6.1.45), encoded by YALI0E16643g. Reaction included from KEGG
- L-serine + pyruvate ⇌ L-alanine + hydroxypyruvate in the cytoplasm. L-Serine:pyruvate aminotransferase (EC 2.6.1.51), encoded by YALI0E16643g. Reaction included from KEGG
- glyoxylate + L-alanine → L-glycine + pyruvate in the cytoplasm. alanine glyoxylate aminotransferase (EC 2.6.1.44), encoded by YALI0E16643g. KEGG R00369. Reaction included due to bidirectional BLAST with S. cerevisiae gene, added by getModelFromHomology
- H+ + L-aspartate 4-semialdehyde + NADPH → L-homoserine + NADP(+) in the cytoplasm. homoserine dehydrogenase (NADP) (EC 1.1.1.3), encoded by YALI0D01089g. PMID 8500624. KEGG R01775. Reaction included due to orthology and bidirectional BLAST with S. cerevisiae gene, added by getModelFromHomology
- L-allothreonine + NADP(+) ⇌ H+ + L-2-amino-3-oxobutanoate + NADPH in the cytoplasm. L-allo-threonine dehydrogenase (EC 1.1.1.381), encoded by YALI0C07414g. PMID 12535615. Reaction included due to orthology and bidirectional BLAST with S. cerevisiae gene, added by getModelFromHomology
- L-serine + NADP(+) → H+ + L-alpha-formylglycine + NADPH in the cytoplasm. L-serine dehydrogenase (EC 1.1.1.381), encoded by YALI0C07414g. PMID 12535615. KEGG R06126. Reaction included due to orthology and bidirectional BLAST with S. cerevisiae gene, added by getModelFromHomology
- 1,3-bisphospho-D-glycerate ⇌ 2,3-bisphospho-D-glyceric acid + H+ in the cytoplasm. diphosphoglyceromutase (EC 5.4.2.11), encoded by YALI0B02728g. PMID 6313356. KEGG R01662. Reaction included due to orthology and bidirectional BLAST with S. cerevisiae gene, added by getModelFromHomology
- L-serine + THF ⇌ 5,10-methylenetetrahydrofolate + H2O + L-glycine in the mitochondrion. glycine hydroxymethyltransferase (EC 2.1.2.1), encoded by YALI0D22484g or YALI0E16346g. PMID 22672422, 8852837. KEGG R00945.
- H+ + L-glycine + succinyl-CoA → 5-aminolevulinate + CO2 + CoA in the mitochondrion. 5-aminolevulinate synthase (EC 2.3.1.37), encoded by YALI0C06083g. KEGG R00830. Reaction included due to orthology and bidirectional BLAST with S. cerevisiae gene, added by getModelFromHomology
- L-glycine + NAD + THF → 5,10-methylenetetrahydrofolate + ammonium + CO2 + NADH in the mitochondrion. glycine cleavage system (EC 1.4.4.2, 1.8.1.4, 2.1.2.10), encoded by YALI0E00242g and YALI0F02849g and YALI0D20768g and YALI0A09856g. Reaction included due to orthology and bidirectional BLAST with S. cerevisiae gene, added by getModelFromHomology, manual curated grRules
- H+ + L-glycine + lipoamide → CO2 + S(8)-aminomethyldihydrolipoamide in the mitochondrion. glycine-cleavage complex (lipoamide) (EC 1.4.4.2, 1.8.1.4, 2.1.2.10), encoded by YALI0E00242g and YALI0F02849g and YALI0D20768g and YALI0A09856g. Reaction included due to orthology and bidirectional BLAST with S. cerevisiae gene, added by getModelFromHomology, manual curated grRules
- S(8)-aminomethyldihydrolipoamide + THF → 5,10-methylenetetrahydrofolate + ammonium + dihydrolipoamide in the mitochondrion. glycine-cleavage system (lipoamide) (EC 1.4.4.2, 1.8.1.4, 2.1.2.10), encoded by YALI0E00242g and YALI0F02849g and YALI0D20768g and YALI0A09856g. Reaction included due to orthology and bidirectional BLAST with S. cerevisiae gene, added by getModelFromHomology, manual curated grRules
- dihydrolipoamide + NAD → H+ + lipoamide + NADH in the mitochondrion. glycine-cleavage complex (lipoamide) (EC 1.2.4.2, 1.4.4.2, 1.8.1.4, 2.1.2.10, 2.3.1.61), encoded by YALI0E00242g and YALI0F02849g and YALI0D20768g and YALI0A09856g. KEGG R01698. Reaction included due to orthology and bidirectional BLAST with S. cerevisiae gene, added by getModelFromHomology, manual curated grRules
- 2-oxoglutarate + H+ + lipoamide → CO2 + S(8)-succinyldihydrolipoamide in the mitochondrion. oxoglutarate dehydrogenase (lipoamide) (EC 1.2.4.2, 1.8.1.4, 2.3.1.61), encoded by YALI0E16929g and YALI0D20768g and YALI0E33517g. PMID 10224250. Reaction included due to bidirectional BLAST with S. cerevisiae gene, added by getModelFromHomology
- CoA + S(8)-succinyldihydrolipoamide → dihydrolipoamide + succinyl-CoA in the mitochondrion. oxoglutarate dehydrogenase (dihydrolipoamide S-succinyltransferase) (EC 1.2.4.2, 1.8.1.4, 2.3.1.61), encoded by YALI0E16929g and YALI0D20768g and YALI0E33517g. PMID 2178788. Reaction included due to bidirectional BLAST with S. cerevisiae gene, added by getModelFromHomology
- H+ + L-glycine + lipoylprotein → CO2 + S(8)-aminomethyldihydrolipoylprotein in the mitochondrion. glycine-cleavage complex (lipoylprotein) (EC 1.4.4.2, 1.8.1.4, 2.1.2.10), encoded by YALI0E00242g and YALI0F02849g and YALI0D20768g and YALI0A09856g. KEGG R03425. Reaction included due to orthology and bidirectional BLAST with S. cerevisiae gene, added by getModelFromHomology, manual curated grRules
- S(8)-aminomethyldihydrolipoylprotein + THF → 5,10-methylenetetrahydrofolate + ammonium + dihydrolipoylprotein in the mitochondrion. glycine-cleavage complex (lipoylprotein) (EC 1.4.4.2, 1.8.1.4, 2.1.2.10), encoded by YALI0E00242g and YALI0F02849g and YALI0D20768g and YALI0A09856g. Reaction included due to orthology and bidirectional BLAST with S. cerevisiae gene, added by getModelFromHomology, manual curated grRules
- dihydrolipoylprotein + NAD → H+ + lipoylprotein + NADH in the mitochondrion. glycine-cleavage complex (lipoylprotein) (EC 1.4.4.2, 1.8.1.4, 2.1.2.10), encoded by YALI0E00242g and YALI0F02849g and YALI0D20768g and YALI0A09856g. KEGG R03815. Reaction included due to orthology and bidirectional BLAST with S. cerevisiae gene, added by getModelFromHomology, manual curated grRules
- L-allothreonine → acetaldehyde + L-glycine in the cytoplasm. L-allo-threonine aldolase (EC 4.1.2.48), encoded by YALI0A21417g. PMID 9151955. KEGG R06171. Reaction included due to orthology and bidirectional BLAST with S. cerevisiae gene, added by getModelFromHomology
- L-threonine → 2-oxobutanoate + ammonium in the mitochondrion. L-threonine deaminase (EC 4.3.1.19), encoded by YALI0D02497g. PMID 3289762. Reaction included due to orthology and bidirectional BLAST with S. cerevisiae gene, added by getModelFromHomology
- 3-phosphoglycerate + NAD → 3-phospho-hydroxypyruvate + H+ + NADH in the cytoplasm. phosphoglycerate dehydrogenase (EC 1.1.1.399, 1.1.1.95), encoded by YALI0F09966g. PMID 12525494. KEGG R01513. Reaction included due to orthology and bidirectional BLAST with S. cerevisiae gene, added by getModelFromHomology
- 3-phospho-hydroxypyruvate + L-glutamate → 2-oxoglutarate + 3-phospho-serine in the cytoplasm. phosphoserine transaminase (EC 2.6.1.52), encoded by YALI0F06468g. PMID 8017107. KEGG R04173. Reaction included due to orthology and bidirectional BLAST with S. cerevisiae gene, added by getModelFromHomology
- 3-phospho-serine + H2O → L-serine + phosphate in the cytoplasm. phosphoserine phosphatase (L-serine) (EC 3.1.3.3), encoded by YALI0B20438g. PMID 1326413. KEGG R00582. Reaction included due to orthology and bidirectional BLAST with S. cerevisiae gene, added by getModelFromHomology
- L-homocysteine + L-serine → H2O + L-cystathionine in the cytoplasm. cystathionine beta-synthase (EC 4.2.1.22), encoded by YALI0E09108g. PMID 10766767. KEGG R01290. Reaction included due to orthology and bidirectional BLAST with S. cerevisiae gene, added by getModelFromHomology
- H2O + L-cystathionine → 2-oxobutanoate + ammonium + L-cysteine in the cytoplasm. cystathionine g-lyase (EC 4.4.1.1), encoded by YALI0D00605g or YALI0F05874g. PMID 1577698.
- L-cysteine + O-succinyl-L-homoserine ⇌ H+ + L-cystathionine + succinate in the cytoplasm. O-succinylhomoserine lyase (L-cysteine) (EC 4.4.1.1), encoded by YALI0D00605g or YALI0F05874g. PMID 8511969. KEGG R03260.
- L-serine → ammonium + pyruvate in the cytoplasm. L-serine deaminase (EC 4.3.1.17, 4.3.1.19), encoded by YALI0E10307g. PMID 2194168. Reaction included due to bidirectional BLAST with S. cerevisiae gene, added by getModelFromHomology
- 1-C-(indol-3-yl)glycerol 3-phosphate + L-serine → glyceraldehyde 3-phosphate + H2O + L-tryptophan in the cytoplasm. tryptophan synthase (indoleglycerol phosphate) (EC 4.2.1.20), encoded by YALI0F24893g. PMID 6342605. Reaction included due to orthology and bidirectional BLAST with S. cerevisiae gene, added by getModelFromHomology
- L-serine ⇌ D-serine in the cytoplasm. serine racemase (EC 5.1.1.18), encoded by YALI0B19360g. Reaction included from KEGG
- 3-phosphoglycerate ⇌ 2-phospho-D-glyceric acid in the cytoplasm. phosphoglycerate mutase (EC 5.4.2.11), encoded by YALI0B02728g. PMID 3033435. KEGG R01518. Reaction included due to orthology and bidirectional BLAST with S. cerevisiae gene, added by getModelFromHomology
- CoA + NAD + pyruvate → acetyl-CoA + CO2 + NADH in the mitochondrion. pyruvate dehydrogenase (EC 1.2.4.1, 1.8.1.4, 2.3.1.12), encoded by YALI0E27005g and YALI0F20702g and YALI0D20768g and YALI0B09845g and YALI0D23683g. PMID 8433986. KEGG R00209. Reaction included due to orthology and bidirectional BLAST with S. cerevisiae gene, added by getModelFromHomology, manual curated grRules
- 5,10-methenyl-THF + H2O → 5-formyltetrahydrofolic acid + H+ in the mitochondrion. tetrahydrofolate aminomethyltransferase (EC 1.4.4.2, 1.8.1.4, 2.1.2.10), encoded by YALI0E00242g and YALI0F02849g and YALI0D20768g and YALI0A09856g. Reaction included due to orthology and bidirectional BLAST with S. cerevisiae gene, added by getModelFromHomology, manual curated grRules
- sedoheptulose 1,7-bisphosphate → phosphate + sedoheptulose 7-phosphate in the cytoplasm. sedoheptulose bisphosphatase (EC 3.1.3.37), encoded by YALI0D09229g. PMID 21663798, 22672422. KEGG R01845. Reaction included due to orthology and bidirectional BLAST with S. cerevisiae gene, added by getModelFromHomology

Subsystem: Glycine, serine and threonine metabolism